Pathway: Porphyrin metabolism - Enterobacteriaceae endosymbiont of Macroplea mutica
KEGG pathway eem00860
Organism: Enterobacteriaceae endosymbiont of Macroplea mutica (Prokaryotes > Bacteria > Enterobacteria > unclassified Enterobacteriaceae)
Genes are placed on KEGG's reference pathway by orthology. The organism may not use every step.
Only part of this genome's gene assignments is listed here.
Class: Metabolism > Metabolism of cofactors and vitamins

Reactions
* L-Glutamate => L-Glutamyl-tRNA(Glu). tRNA(Glu) + L-Glutamate + ATP <=> L-Glutamyl-tRNA(Glu) + Diphosphate + AMP (R05578, EC 6.1.1.17). Catalysed by glutamyl-tRNA synthetase: gltX (GJT87_00095).
